Pyruvate metabolism - Dactylosporangium vinaceum NRRL B-16293
KEGG pathway dmat00620
Organism: Dactylosporangium vinaceum NRRL B-16293 (Prokaryotes > Bacteria > Actinomycetota > Dactylosporangium)
Derived from the reference map by orthology, which does not show that the pathway is active here.
Class: Metabolism > Carbohydrate metabolism

## Pyruvate oxidation, pyruvate => acetyl-CoA (module M00307, complete in this genome)
1) Pyruvate + Thiamin diphosphate => 2-(alpha-Hydroxyethyl)thiamine diphosphate. Pyruvate + Thiamin diphosphate <=> 2-(alpha-Hydroxyethyl)thiamine diphosphate + CO2 (R00014, EC 1.2.4.1). Catalysed by pyruvate dehydrogenase E1 component: aceE (Dmats_39655).
2) 2-(alpha-Hydroxyethyl)thiamine diphosphate + Enzyme N6-(lipoyl)lysine <=> [Dihydrolipoyllysine-residue acetyltransferase] S-acetyldihydrolipoyllysine + Thiamin diphosphate (R03270, EC 1.2.4.1). Catalysed by pyruvate dehydrogenase E1 component: aceE.
3) [Dihydrolipoyllysine-residue acetyltransferase] S-acetyldihydrolipoyllysine <=> Acetyl-CoA + Enzyme N6-(dihydrolipoyl)lysine. Acetyl-CoA + Enzyme N6-(dihydrolipoyl)lysine <=> CoA + [Dihydrolipoyllysine-residue acetyltransferase] S-acetyldihydrolipoyllysine (R02569, EC 2.3.1.12). Catalysed by pyruvate dehydrogenase E2 component (dihydrolipoyllysine-residue acetyltransferase): sucB (Dmats_39485).
  Alternative to steps 1-3: Pyruvate => Acetyl-CoA. Pyruvate + CoA + NAD+ <=> Acetyl-CoA + CO2 + NADH + H+ (R00209, EC 1.2.1.104). Catalysed by pyruvate dehydrogenase E1 component: aceE; dihydrolipoyl dehydrogenase: lpdA (Dmats_39055), lpdA (Dmats_39480); pyruvate dehydrogenase E2 component (dihydrolipoyllysine-residue acetyltransferase): sucB. Alternatively: 2 Reduced ferredoxin + Acetyl-CoA + CO2 + 2 H+ <=> 2 Oxidized ferredoxin + Pyruvate + CoA (R01196, EC 1.2.7.11). Catalysed by 2-oxoglutarate/2-oxoacid ferredoxin oxidoreductase subunit alpha: Dmats_03590, Dmats_17220; 2-oxoglutarate/2-oxoacid ferredoxin oxidoreductase subunit beta: Dmats_03595, Dmats_17225.
4) Enzyme N6-(dihydrolipoyl)lysine <=> Enzyme N6-(lipoyl)lysine. Enzyme N6-(dihydrolipoyl)lysine + NAD+ <=> Enzyme N6-(lipoyl)lysine + NADH + H+ (R07618, EC 1.8.1.4). Catalysed by dihydrolipoyl dehydrogenase: lpdA.

## Phosphate acetyltransferase-acetate kinase pathway, acetyl-CoA => acetate (module M00579, complete in this genome)
1) Acetyl-CoA <=> Acetyl phosphate. Acetyl-CoA + Orthophosphate <=> CoA + Acetyl phosphate (R00230, EC 2.3.1.8). Catalysed by phosphate acetyltransferase: pta (Dmats_12520).
2) Acetyl phosphate <=> Acetate. ATP + Acetate <=> ADP + Acetyl phosphate (R00315, EC 2.7.2.1). Catalysed by acetate kinase: Dmats_12515.

## CAM (Crassulacean acid metabolism), dark (module M00168, complete in this genome)
1) Phosphoenolpyruvate + CO2 => Oxaloacetate. Orthophosphate + Oxaloacetate <=> H2O + Phosphoenolpyruvate + CO2 (R00345, EC 4.1.1.31). Catalysed by phosphoenolpyruvate carboxylase: ppc (Dmats_43880).
2) Oxaloacetate <=> (S)-Malate. (S)-Malate + NAD+ <=> Oxaloacetate + NADH + H+ (R00342, EC 1.1.1.37). Catalysed by malate dehydrogenase: Dmats_23230.

## Further reactions
  Pyruvate <=> Phosphoenolpyruvate. ATP + Pyruvate + Orthophosphate <=> AMP + Phosphoenolpyruvate + Diphosphate (R00206, EC 2.7.9.1). Catalysed by pyruvate, orthophosphate dikinase: ppdK (Dmats_19060), ppdK (Dmats_40675).
  Phosphoenolpyruvate => Pyruvate. ATP + Pyruvate <=> ADP + Phosphoenolpyruvate (R00200, EC 2.7.1.40). Catalysed by pyruvate kinase: pyk (Dmats_09250).
  Acetyl phosphate => Acetate. Acetyl phosphate + H2O <=> Acetate + Orthophosphate (R00317, EC 3.6.1.7). Catalysed by acylphosphatase: Dmats_15115.
  Acetyl-CoA + Formate <=> Pyruvate. Acetyl-CoA + Formate <=> CoA + Pyruvate (R00212, EC 2.3.1.54). Catalysed by formate C-acetyltransferase: pflB (Dmats_19065).
  Acetate <=> Acetyl adenylate. ATP + Acetate <=> Diphosphate + Acetyl adenylate (R00316, EC 6.2.1.1). Catalysed by acetyl-CoA synthetase: acs (Dmats_01135), Dmats_29865.
  Acetyl adenylate <=> Acetyl-CoA. Acetyl adenylate + CoA <=> AMP + Acetyl-CoA (R00236, EC 6.2.1.1). Catalysed by acetyl-CoA synthetase: acs, Dmats_29865.
  Acetyl-CoA => Acetoacetyl-CoA. 2 Acetyl-CoA <=> CoA + Acetoacetyl-CoA (R00238, EC 2.3.1.16, 2.3.1.9). Catalysed by acetyl-CoA C-acetyltransferase: Dmats_07135, Dmats_14060, Dmats_14065, Dmats_17085, Dmats_17100, Dmats_22965, Dmats_43680, Dmats_46720.
  Acetyl-CoA => (S)-Malate. (S)-Malate + CoA <=> Acetyl-CoA + H2O + Glyoxylate (R00472, EC 2.3.3.9). Catalysed by malate synthase: aceB (Dmats_11450), aceB (Dmats_23500).
  (S)-Malate <=> Pyruvate. (S)-Malate + NAD+ <=> Pyruvate + CO2 + NADH + H+ (R00214, EC 1.1.1.38). Catalysed by malate dehydrogenase (oxaloacetate-decarboxylating): Dmats_06020, Dmats_08465.
  Pyruvate => Oxaloacetate. ATP + Pyruvate + HCO3- <=> ADP + Orthophosphate + Oxaloacetate (R00344, EC 6.4.1.1). Catalysed by pyruvate carboxylase subunit A: Dmats_00175.
  Pyruvate => Acetate. Pyruvate + Ubiquinone + H2O <=> Acetate + Ubiquinol + CO2 (R03145, EC 1.2.5.1). Catalysed by pyruvate dehydrogenase (quinone): Dmats_24360.
  Acetyl-CoA => Malonyl-CoA. ATP + Acetyl-CoA + HCO3- <=> ADP + Orthophosphate + Malonyl-CoA (R00742, EC 6.4.1.2). Catalysed by acetyl-CoA carboxylase biotin carboxyl carrier protein: Dmats_05925; acetyl-CoA/propionyl-CoA/long-chain acyl-CoA carboxylase, biotin carboxylase, biotin carboxyl carrier protein: Dmats_04470.
  Acetyl-CoA => alpha-Isopropylmalate. alpha-Isopropylmalate + CoA <=> Acetyl-CoA + 3-Methyl-2-oxobutanoic acid + H2O (R01213, EC 2.3.3.13). Catalysed by 2-isopropylmalate synthase: cimA (Dmats_07465), Dmats_20290, leuA (Dmats_45325).
  Phosphoenolpyruvate => Pyruvate. Nucleoside triphosphate + Pyruvate <=> NDP + Phosphoenolpyruvate (R02320, EC 2.7.1.40). Catalysed by pyruvate kinase: pyk.
  Oxaloacetate <=> Phosphoenolpyruvate. GTP + Oxaloacetate <=> GDP + Phosphoenolpyruvate + CO2 (R00431, EC 4.1.1.32). Catalysed by phosphoenolpyruvate carboxykinase (GTP): Dmats_04535.
  Oxaloacetate <=> Phosphoenolpyruvate. ITP + Oxaloacetate <=> IDP + Phosphoenolpyruvate + CO2 (R00726, EC 4.1.1.32). Catalysed by phosphoenolpyruvate carboxykinase (GTP): Dmats_04535.
  (S)-Malate <=> Fumarate. (S)-Malate <=> Fumarate + H2O (R01082, EC 4.2.1.2). Catalysed by fumarate hydratase, class I: Dmats_01430; fumarate hydratase, class II: Dmats_01550.
  Ethanol <=> Acetaldehyde. Ethanol + NADP+ <=> Acetaldehyde + NADPH + H+ (R00746, EC 1.1.1.2). Catalysed by alcohol dehydrogenase (NADP+): Dmats_02075, Dmats_11405.
  Acetaldehyde <=> Acetyl-CoA. Acetaldehyde + CoA + NAD+ <=> Acetyl-CoA + NADH + H+ (R00228, EC 1.2.1.10). Catalysed by acetaldehyde dehydrogenase / alcohol dehydrogenase: adhE (Dmats_19025).
  Acetaldehyde <=> Acetate. Acetaldehyde + NAD+ + H2O <=> Acetate + NADH + H+ (R00710, EC 1.2.1.3). Catalysed by aldehyde dehydrogenase (NAD+): Dmats_04350, Dmats_37415.
  Ethanol <=> Acetaldehyde. Ethanol + NAD+ <=> Acetaldehyde + NADH + H+ (R00754, EC 1.1.1.1). Catalysed by S-(hydroxymethyl)glutathione dehydrogenase / alcohol dehydrogenase: Dmats_37420; acetaldehyde dehydrogenase / alcohol dehydrogenase: adhE.
  (R)-S-Lactoylglutathione => (R)-Lactate. (R)-S-Lactoylglutathione + H2O <=> Glutathione + (R)-Lactate (R01736, EC 3.1.2.6). Catalysed by hydroxyacylglutathione hydrolase: Dmats_32525, Dmats_36875.
  (R)-S-Lactoylglutathione <=> Methylglyoxal. (R)-S-Lactoylglutathione <=> Glutathione + Methylglyoxal (R02530, EC 4.4.1.5). Catalysed by lactoylglutathione lyase: Dmats_29420.

## Modules complete in this genome
  Phosphate acetyltransferase-acetate kinase pathway, acetyl-CoA => acetate (M00579)
  CAM (Crassulacean acid metabolism), dark (M00168)
  Pyruvate oxidation, pyruvate => acetyl-CoA (M00307)
